One subsystem of 239935.2189 (emmamglass/ProbioticsAndWomensHealth), a genome-scale metabolic model of Akkermansia muciniphila: 9 reactions and 7 genes.
The model file names no subsystems; reactions are grouped by the subsystem or pathway that their identifiers have in BiGG, VMH, KEGG or MetaCyc, so a group may be only a fragment of its pathway.
Identifiers like amu:Amuc_2070 are KEGG genes, often of other species, which seem to stand in for this genome's matching genes.

1. Hydorogen-peroxide:hydrogen-peroxide oxidoreductase, EC 1.11.1.21, 1.11.1.6
   2 3-Hydroxyanthranilate + 4 O2 => 2 O2- + Cinnavalininate + 2 H2O2 + 2 H+  (cytosol)
   Genes: amu:Amuc_2070

2. Indole Acetamide Hydrolase, EC 3.5.1.4
   Indole-3-acetamide + H2O => Indoleacetate + NH3  (cytosol)
   Genes: lagg:B0E33_10030 or vei:Veis_0353 or glo:Glov_3100

3. Aryl-formylamine amidohydrolase, EC 3.5.1.9
   5-Hydroxy-N-formylkynurenine + H2O <=> 5-Hydroxykynurenine + Formate + H+  (cytosol)
   Genes: amu:Amuc_0519

4. Arylformamidase, EC 3.5.1.9
   N-Formylkynurenine + H2O <=> L-Kynurenine + Formate + H+  (cytosol)
   Genes: amu:Amuc_0519

5. N-Formylanthranilate amidohydrolase, EC 3.5.1.9
   Formylanthranilate + H2O <=> Anthranilate + Formate + H+  (cytosol)
   Genes: amu:Amuc_0519

6. L-Kynurenine hydrolase, EC 3.7.1.3
   L-Kynurenine + H2O => L-Alanine + H+ + Anthranilate  (cytosol)

7. 2-Oxoadipate Dehydrogenase Complex, EC 1.2.4.2, 1.8.1.4, 2.3.1.61
   2-Oxoadipate + NAD + CoA <=> Glutaryl-CoA + NADH + CO2  (cytosol)
   Genes: amu:Amuc_1693

8. Acetyl-CoA:aralkylamine N-acetyltransferase, EC 2.3.1.87
   Serotonin + Acetyl-CoA => N-Acetylserotonin + CoA + H+  (cytosol)
   Genes: dto:TOL2_C19160

9. L-tryptophan:oxygen 2,3-oxidoreductase (decyclizing), EC 1.13.11.11, 1.13.11.52
   O2 + L-Tryptophan => N-Formylkynurenine  (cytosol)

Genes: amu:Amuc_2070, lagg:B0E33_10030, vei:Veis_0353, glo:Glov_3100, amu:Amuc_0519, amu:Amuc_1693, dto:TOL2_C19160

Subsystem: Tryptophan metabolism